Caprolactam degradation in Rhizobium sp. (strain NGR234)
Subsystem of Path2Models BMID000000141777, a genome-scale metabolic model of Rhizobium sp. (strain NGR234). It holds 3 reactions and 9 genes.
The model assigns no subsystems; reactions are grouped by the KEGG pathway of their KEGG reaction, so a group may be only a fragment of its pathway. Arrows are two-way because the pipeline did not curate directions.

- H2O + 2,3-didehydroadipoyl-CoA <-> 3-hydroxyadipyl-CoA in the intracellular. (3S)-3-hydroxyacyl-CoA hydro-lyase (EC 4.2.1.17), encoded by NGR_b20860 or NGR_c37150 or NGR_c01670.
- H(+) + NADH(2-) + 3-oxoadipyl-CoA(5-) <-> 3-hydroxyadipyl-CoA + NAD(+) in the intracellular. (S)-3-hydroxyacyl-CoA:NAD+ oxidoreductase (EC 1.1.1.157, 1.1.1.35), encoded by NGR_c26920 or NGR_c01670 or MetaCyc_GBYN_166_MONOMER or MetaCyc_GBYN_2152_MONOMER or MetaCyc_GBYN_2601_MONOMER or MetaCyc_GBYN_3960_MONOMER.
- H2O + hexano-6-lactone <-> H(+) + 6-hydroxyhexanoate in the intracellular. epsilon-Caprolactone lactonohydrolase (EC 3.1.1.-, 3.1.1.17), encoded by NGR_b22240.

Genes: NGR_b20860, NGR_c37150, NGR_c01670, NGR_c26920, MetaCyc_GBYN_166_MONOMER, MetaCyc_GBYN_2152_MONOMER, MetaCyc_GBYN_2601_MONOMER, MetaCyc_GBYN_3960_MONOMER, NGR_b22240